SRR9219953.asm1 (Gibbons-Lab/2021_microbiome_course_data): Amino acids and related molecules
Organism: an organism or community that the file does not name
20 reactions and 19 genes.
The model file names no subsystems; reactions are grouped by the subsystem or pathway that their identifiers have in BiGG, VMH, KEGG or MetaCyc, so a group may be only a fragment of its pathway.

reaction | equation | compartment | EC | gene rule | PMID
APATi: Tetrahydrodipicolinate acetyltransferase | Acetyl-CoA + H2O + 2,3,4,5-Tetrahydrodipicolinate <=> N Acetyl L 2 amino 6 oxopimelate + CoA | cytosol | 2.3.1.-, 2.3.1.89 | k141_48_150 | -
APTA1i: Acetyl L L diaminopimelate aminotransferase | N Acetyl L 2 amino 6 oxopimelate + L-Glutamate => N6 Acetyl LL 2 6 diaminopimelate + 2-Oxoglutarate | cytosol | - | - | -
ADPDA: N6 acetyl LL 2 6 diaminoheptanedioate amidohydrolase | N6 Acetyl LL 2 6 diaminopimelate + H2O <=> LL-2,6-Diaminoheptanedioate + Acetate | cytosol | - | k141_45_7 | -
HSTPTr: Histidinol phosphate transaminase | L-Glutamate + 3-(Imidazol-4-yl)-2-oxopropyl phosphate <=> 2-Oxoglutarate + L-Histidinol phosphate | cytosol | 2.6.1.9 | k141_35_16 | -
ORNTA_1: Ornithine transaminase | 2-Oxoglutarate + L Ornithine => L-Glutamate 5-semialdehyde + L-Glutamate | cytosol | 2.6.1.13 | k141_47_185 | -
GGTAe2: Gamma glutamyltransferase | Reduced glutathione + H2O <=> Cys Gly + L-Glutamate | extracellular space | 3.4.19.13 | k141_41_83 | -
HIBD: 3 hydroxyisobutyrate dehydrogenase | 3-Hydroxy-2-methylpropanoate + NAD+ => 2-Methyl-3-oxopropanoate + H+ + NADH | cytosol | - | k141_26_8 or k141_45_96 | -
IG3PS_1: Imidazole glycerol 3 phosphate synthase | L-Glutamine + 5-[(5-phospho-1-deoxyribulos-1-ylamino)methylideneamino]-1-(5-phosphoribosyl)imidazole-4-carboxamide => 5-Amino-1-(5-Phospho-D-ribosyl)imidazole-4-carboxamide + D-erythro-1-(Imidazol-4-yl)glycerol 3-phosphate + L-Glutamate + H+ | cytosol | 2.4.2.-, 4.1.3.- | k141_35_20 or (k141_35_18 and k141_35_20) | -
IGPDH_1: Imidazoleglycerol phosphate dehydratase | D-erythro-1-(Imidazol-4-yl)glycerol 3-phosphate => H2O + 3-(Imidazol-4-yl)-2-oxopropyl phosphate | cytosol | 4.2.1.19 | k141_35_17 | -
IZPN_1: Imidazolonepropionase | 4-Imidazolone-5-propanoate + H2O => N-Formimidoyl-L-glutamate | cytosol | 3.5.2.7 | k141_26_10 | -
METSR_S1: L methionine S oxide reductase  trdrd | L Methionine S oxide + Reduced thioredoxin => H2O + L-Methionine + Oxidized thioredoxin | cytosol | 1.8.4.13, 1.8.4.14 | k141_104_29 | -
METSR_R2: L methionine R oxide  H2O2 | Hydrogen peroxide + L-Methionine => H2O + L methionine R oxide | cytosol | - | k141_112_280 | -
METSR_R1: L methionine R oxide reductase  trdrd | L methionine R oxide + Reduced thioredoxin => H2O + L-Methionine + Oxidized thioredoxin | cytosol | - | k141_112_280 | -
MMSDHir: Methylmalonate semialdehyde dehydrogenase  acylating | CoA + S Methylmalonate semialdehyde + NAD+ => CO2 + NADH + Propanoyl-CoA | cytosol | - | k141_53_74 | -
OCBT_1: Ornithine carbamoyltransferase | Carbamoyl phosphate + L Ornithine <=> L-Citrulline + H+ + Phosphate | cytosol | 2.1.3.3 | k141_104_6 or k141_74_3 | -
PRAMPC_1: Phosphoribosyl AMP cyclohydrolase | H2O + 1-(5-Phosphoribosyl)-AMP => 1-(5-Phosphoribosyl)-5-[(5-phosphoribosylamino)methylideneamino]imidazole-4-carboxamide | cytosol | 3.5.4.19 | k141_35_21 | -
SALADC2: Sulfinoalanine decarboxylase | L-Cysteate + H+ => CO2 + Taurine | cytosol | 4.1.1.15, 4.1.1.29 | - | -
SHSL3: O succinylhomoserine lyase  methanethiol | Methanethiol + O-Succinyl-L-homoserine => H+ + L-Methionine + Succinate | cytosol | 4.2.99.9 | k141_45_32 | -
TRPAS1: Tryptophanase  L cysteine | L-Cysteine + H2O => Hydrogen sulfide + Ammonium + Pyruvate | cytosol | 4.4.1.1, 4.4.1.28, 4.4.1.8 | k141_45_32 | -
UNK5: 2 keto 4 methylthiobutyrate transamination | 2-keto-4-methylthiobutyrate + L-Aspartate => L-Methionine + Oxaloacetate | cytosol | - | k141_53_16 | -

Genes: k141_45_7, k141_48_150, k141_41_83, k141_26_8, k141_45_96, k141_35_16, k141_35_20, k141_35_18, k141_35_17, k141_26_10, k141_112_280, k141_104_29, k141_53_74, k141_104_6, k141_74_3, k141_47_185, k141_35_21, k141_45_32, k141_53_16